Aminosugar metabolism in Latilactobacillus curvatus
Subsystem of Latilactobacillus_curvatus_ELA204096_testmultiplegenomes (TheMEMOLab/SalmonMicrobialGenomeAtlas_SMGA), a genome-scale metabolic model of Latilactobacillus curvatus. It holds 11 reactions and 12 genes.

1. N-Acetylglucosamine-6-Phosphate Deacetylase, EC 3.5.1.25
   N-acetyl-D-glucosamine 6-phosphate(2-) + H2O => Acetate + D-Glucosamine 6-phosphate  (cytosol)
   Genes: Latilactobacillus_curvatus_ELA204096__testmultiplegenomes.RAST.CDS.1781

2. Glucosamine-6-Phosphate Deaminase, EC 3.5.99.6
   D-Glucosamine 6-phosphate + H2O => D-Fructose 6-phosphate + Ammonium  (cytosol)
   Genes: Latilactobacillus_curvatus_ELA204096__testmultiplegenomes.RAST.CDS.1594

3. Glutamine-Fructose-6-Phosphate Transaminase, EC 2.6.1.16
   D-Fructose 6-phosphate + L-glutamine => D-Glucosamine 6-phosphate + L-glutamate  (cytosol)
   Genes: Latilactobacillus_curvatus_ELA204096__testmultiplegenomes.RAST.CDS.179

4. N-acetylgalactosamine-6-phosphate amidohydrolase
   N-Acetyl-D-galactosamine 6-phosphate + H2O => Acetate + D-galactosamine-6-phosphate  (cytosol)
   Genes: Latilactobacillus_curvatus_ELA204096__testmultiplegenomes.RAST.CDS.1781

5. UDP-N-Acetylglucosamine Diphosphorylase, EC 2.7.7.23
   N-Acetyl-D-glucosamine 1-phosphate + H+ + UTP => Diphosphate + UDP-N-acetyl-alpha-D-glucosamine(2-)  (cytosol)
   Genes: Latilactobacillus_curvatus_ELA204096__testmultiplegenomes.RAST.CDS.585 and Latilactobacillus_curvatus_ELA204096__testmultiplegenomes.RAST.CDS.585

6. UDP-N-acetylglucosamine 2-epimerase, EC 5.1.3.14
   UDP-N-acetyl-alpha-D-glucosamine(2-) <=> UDP-N-acetyl-D-mannosamine  (cytosol)
   Genes: Latilactobacillus_curvatus_ELA204096__testmultiplegenomes.RAST.CDS.1581

7. UDP-N-acetyl-D-glucosamine 2-epimerase (Hydrolysis), EC 3.2.1.183, 5.1.3.14, 5.1.3.7
   H2O + UDP-N-acetyl-alpha-D-glucosamine(2-) <=> N-acetyl-D-mannosamine + H+ + UDP  (cytosol)
   Genes: Latilactobacillus_curvatus_ELA204096__testmultiplegenomes.RAST.CDS.1581

8. N-Acetyl-D-Mannosamine Kinase, EC 2.7.1.60
   N-acetyl-D-mannosamine + ATP => N-acetyl-D-mannosamine 6-phosphate(2-) + ADP + H+  (cytosol)
   Genes: Latilactobacillus_curvatus_ELA204096__testmultiplegenomes.RAST.CDS.1399 or Latilactobacillus_curvatus_ELA204096__testmultiplegenomes.RAST.CDS.1797

9. UDP-N-acetylglucosamine acyltransferase, EC 2.3.1.129
   (R)-3-Hydroxytetradecanoyl-[acyl-carrier protein] + UDP-N-acetyl-alpha-D-glucosamine(2-) <=> acyl carrier protein + UDP-3-O-(3-hydroxytetradecanoyl)-N-acetylglucosamine  (cytosol)
   Genes: Latilactobacillus_curvatus_ELA204096__testmultiplegenomes.RAST.CDS.1511

10. UDP-N-acetylglucosamine 1-carboxyvinyltransferase (EC 2.5.1.7)
   Phosphoenolpyruvate + UDP-N-acetyl-alpha-D-glucosamine(2-) <=> phosphate + UDP-N-acetyl-3-O-(1-carboxyvinyl)-D-glucosamine  (cytosol)
   Genes: Latilactobacillus_curvatus_ELA204096__testmultiplegenomes.RAST.CDS.1401 or Latilactobacillus_curvatus_ELA204096__testmultiplegenomes.RAST.CDS.534

11. UDPgalactopyranose mutase, EC 5.4.99.9
   UDP-D-galactose(2-) => UDP-D-galacto-1,4-furanose  (cytosol)
   Genes: Latilactobacillus_curvatus_ELA204096__testmultiplegenomes.RAST.CDS.42 or Latilactobacillus_curvatus_ELA204096__testmultiplegenomes.RAST.CDS.1283

Genes: Latilactobacillus_curvatus_ELA204096__testmultiplegenomes.RAST.CDS.1781, Latilactobacillus_curvatus_ELA204096__testmultiplegenomes.RAST.CDS.1399, Latilactobacillus_curvatus_ELA204096__testmultiplegenomes.RAST.CDS.1797, Latilactobacillus_curvatus_ELA204096__testmultiplegenomes.RAST.CDS.1594, Latilactobacillus_curvatus_ELA204096__testmultiplegenomes.RAST.CDS.179, Latilactobacillus_curvatus_ELA204096__testmultiplegenomes.RAST.CDS.1581, Latilactobacillus_curvatus_ELA204096__testmultiplegenomes.RAST.CDS.1511, Latilactobacillus_curvatus_ELA204096__testmultiplegenomes.RAST.CDS.1401, Latilactobacillus_curvatus_ELA204096__testmultiplegenomes.RAST.CDS.534, Latilactobacillus_curvatus_ELA204096__testmultiplegenomes.RAST.CDS.585, Latilactobacillus_curvatus_ELA204096__testmultiplegenomes.RAST.CDS.42, Latilactobacillus_curvatus_ELA204096__testmultiplegenomes.RAST.CDS.1283